EMBL GEMs Bosea thiooxidans DSM 9653: Valine, leucine and isoleucine degradation
Organism: Bosea thiooxidans DSM 9653
7 reactions and 7 genes.
The model file names no subsystems; reactions are grouped by the subsystem or pathway that their identifiers have in BiGG, VMH, KEGG or MetaCyc, so a group may be only a fragment of its pathway.

- H2O + 2-Methylprop-2-enoyl-CoA -> (S)-3-Hydroxyisobutyryl-CoA in the cytosol. 3-hydroxyacyl-CoA dehydratase (3-hydroxyisobutyryl-CoA) (mitochondria) (EC 4.2.1.17), no gene assigned.
- H2O + Trans-2-Methylbut-2-enoyl-CoA <-> (S)-3-Hydroxy-2-methylbutyryl-CoA in the cytosol. 2 Methylprop 2 enoyl CoA  2 Methylbut 2 enoyl CoA (EC 4.2.1.17), encoded by WP_055727730.1 or WP_055728789.1.
- NAD+ + (S)-3-Hydroxy-2-methylbutyryl-CoA <-> H+ + NADH + 2-Methyl-3-acetoacetyl-CoA in the cytosol. 3 hydroxyacyl CoA dehydrogenase  2 Methylacetoacetyl CoA (EC 1.1.1.35), no gene assigned.
- CoA + 2-Methyl-3-acetoacetyl-CoA -> Acetyl-CoA + Propanoyl-CoA in the cytosol. 2-Methylacetyl-CoA thiolase (EC 2.3.1.9), encoded by WP_055728141.1.
- 4-Methyl-2-oxopentanoate + CoA + NAD+ -> CO2 + NADH + Isovaleryl-CoA in the cytosol. 2-oxoisovalerate dehydrogenase (acylating; 4-methyl-2-oxopentaoate) (EC 1.2.1.25), encoded by WP_055730426.1 and WP_079592130.1 and WP_079592131.1 and WP_079592132.1.
- 3-Methyl-2-oxobutanoate + CoA + NAD+ -> CO2 + NADH + Isobutyryl-CoA in the cytosol. 2-oxoisovalerate dehydrogenase (acylating; 3-methyl-2-oxobutanoate) (EC 1.2.1.25), encoded by WP_055730426.1 and WP_079592130.1 and WP_079592131.1 and WP_079592132.1.
- (S)-3-Methyl-2-oxopentanoate + CoA + NAD+ -> CO2 + NADH + 2-Methylbutanoyl-CoA in the cytosol. 2-oxoisovalerate dehydrogenase (acylating; 3-methyl-2-oxopentanoate) (EC 1.2.1.25), encoded by WP_055730426.1 and WP_079592130.1 and WP_079592131.1 and WP_079592132.1.

Genes: WP_055727730.1, WP_055728789.1, WP_055728141.1, WP_055730426.1, WP_079592130.1, WP_079592131.1, WP_079592132.1